# Biosynthesis of cofactors - Endosymbiont of Euscepes postfasciatus
KEGG pathway eeu01240
Organism: Endosymbiont of Euscepes postfasciatus (Prokaryotes > Bacteria > other Gammaproteobacteria > unclassified Gammaproteobacteria)
Derived from the reference map by orthology, which does not show that the pathway is active here.
Only part of this genome's gene assignments is listed here.
Class: Pathway map

C1-unit interconversion, prokaryotes (module M00140, partly present):
1. Tetrahydrofolate => 5,10-Methylenetetrahydrofolate. 5,10-Methylenetetrahydrofolate + Glycine + H2O <=> Tetrahydrofolate + L-Serine (R00945, EC 2.1.2.1). Catalysed by glycine hydroxymethyltransferase: glyA (NAREPO1_00840).
2. 5,10-Methylenetetrahydrofolate <=> 5,10-Methenyltetrahydrofolate. 5,10-Methylenetetrahydrofolate + NADP+ <=> 5,10-Methenyltetrahydrofolate + NADPH (R01220, EC 1.5.1.5). Catalysed by methylenetetrahydrofolate dehydrogenase (NADP+) / methenyltetrahydrofolate cyclohydrolase: folD (NAREPO1_02030).
3. 5,10-Methenyltetrahydrofolate <=> 10-Formyltetrahydrofolate. 5,10-Methenyltetrahydrofolate + H2O <=> 10-Formyltetrahydrofolate + H+ (R01655, EC 3.5.4.9). Catalysed by methylenetetrahydrofolate dehydrogenase (NADP+) / methenyltetrahydrofolate cyclohydrolase: folD.
4. 10-Formyltetrahydrofolate => Tetrahydrofolate. Reaction R00943.

Further reactions:
- L-Glutamate => L-Glutamyl-tRNA(Glu). tRNA(Glu) + L-Glutamate + ATP <=> L-Glutamyl-tRNA(Glu) + Diphosphate + AMP (R05578, EC 6.1.1.17). Catalysed by glutamyl-tRNA synthetase: gltX (NAREPO1_01030).
